Citrate cycle (TCA cycle) in Pseudoalteromonas luteoviolacea
Subsystem of KBase model GCF_001750165.1, a genome-scale metabolic model of Pseudoalteromonas luteoviolacea. It holds 12 reactions and 12 genes.
The model file names no subsystems; reactions are grouped by the subsystem or pathway that their identifiers have in BiGG, VMH, KEGG or MetaCyc, so a group may be only a fragment of its pathway.

1. (S)-malate:NAD+ oxidoreductase (rxn00248_c0), EC 1.1.1.299, 1.1.1.37
   NAD + L-Malate ⇌ NADH + Oxaloacetate + H+  (cytosol)
   Genes: S4054249_RS04865

2. acetyl-CoA:oxaloacetate C-acetyltransferase (thioester-hydrolysing) (rxn00256_c0), EC 2.3.3.1, 2.3.3.16, 2.3.3.3
   H2O + Acetyl-CoA + Oxaloacetate → CoA + H+ + Citrate  (cytosol)
   Genes: S4054249_RS12095

3. citrate hydro-lyase (cis-aconitate-forming) (rxn00974_c0), EC 4.2.1.3, 4.2.1.4
   Citrate ⇌ H2O + cis-Aconitate  (cytosol)
   Genes: S4054249_RS14325 and S4054249_RS01040

4. isocitrate hydro-lyase (cis-aconitate-forming) (rxn01388_c0), EC 4.2.1.3
   Isocitrate ⇌ H2O + cis-Aconitate  (cytosol)
   Genes: S4054249_RS14325 and S4054249_RS01040

5. Succinate:CoA ligase (ADP-forming) (rxn00285_c0), EC 6.2.1.5
   ATP + CoA + Succinate ⇌ ADP + Phosphate + Succinyl-CoA  (cytosol)
   Genes: S4054249_RS12055 and S4054249_RS12060

6. succinyl-CoA:enzyme N6-(dihydrolipoyl)lysine S-succinyltransferase (rxn01872_c0), EC 2.3.1.61
   Succinyl-CoA + Dihydrolipoamide ⇌ CoA + S-Succinyldihydrolipoamide  (cytosol)
   Genes: S4054249_RS12065

7. 3-Carboxy-1-hydroxypropyl-ThPP:lipoamde (rxn02376_c0), EC 1.2.4.2
   Lipoamide + 3-Carboxy-1-hydroxypropyl-ThPP ⇌ TPP + S-Succinyldihydrolipoamide  (cytosol)
   Genes: S4054249_RS12070

8. 2-Oxoglutarate:Thiamin diphosphate 2-oxidoreductase(decarboxylating (rxn00441_c0), EC 1.2.4.2
   2-Oxoglutarate + TPP + H+ → CO2 + 3-Carboxy-1-hydroxypropyl-ThPP  (cytosol)
   Genes: S4054249_RS12070

9. Isocitrate:NAD+ oxidoreductase (decarboxylating) (rxn00505_c0), EC 1.1.1.286, 1.1.1.41
   NAD + Isocitrate → NADH + CO2 + 2-Oxoglutarate  (cytosol)
   Genes: S4054249_RS22210

10. (S)-malate hydro-lyase (fumarate-forming) (rxn00799_c0), EC 4.2.1.2
   L-Malate ⇌ H2O + Fumarate  (cytosol)
   Genes: S4054249_RS14975 or S4054249_RS20375

11. Isocitrate:NADP+ oxidoreductase (decarboxylating) (rxn01387_c0), EC 1.1.1.42
   NADP + Isocitrate ⇌ NADPH + H+ + Oxalosuccinate  (cytosol)
   Genes: S4054249_RS09375

12. oxalosuccinate carboxy-lyase (2-oxoglutarate-forming) (rxn00199_c0), EC 1.1.1.42, 4.1.1.-
   H+ + Oxalosuccinate → CO2 + 2-Oxoglutarate  (cytosol)
   Genes: S4054249_RS09375